Biotin metabolism in Actinomyces massiliensis 4401292
Subsystem of 1167628.4 (emmamglass/ProbioticsAndWomensHealth), a genome-scale metabolic model of Actinomyces massiliensis 4401292. It holds 3 reactions and 3 genes.
The model file names no subsystems; reactions are grouped by the subsystem or pathway that their identifiers have in BiGG, VMH, KEGG or MetaCyc, so a group may be only a fragment of its pathway.
The model names genes by KEGG entries, such as dga:DEGR_01000. These are probably homologs, not this organism's own genes.

- BIOT + ATP => Biotinyl-5-AMP + PPi in the cytosol. Biotin:CoA ligase (AMP-forming) (EC 6.2.1.11, 6.3.4.10, 6.3.4.11), encoded by dga:DEGR_01000 or actz:CWT12_09470.
- Apo-[carboxylase] + Biotinyl-5-AMP <=> AMP + 2 H+ + Holo-[carboxylase] in the cytosol. Biotinyl-5'-AMP:apo-[carboxylase] ligase (AMP-forming) (EC 6.3.4.10, 6.3.4.11, 6.3.4.15), encoded by dga:DEGR_01000 or actz:CWT12_09470.
- 7-8-Diaminononanoate + ATP + CO2 => Dethiobiotin + ADP + Phosphate + 3 H+ in the cytosol. 7,8-Diaminononanoate:carbon-dioxide cyclo-ligase (EC 6.3.3.3), encoded by sgl:SG1466.

Genes: dga:DEGR_01000, actz:CWT12_09470, sgl:SG1466